Organism: Bos taurus
Category: Metabolite Pathway / Metabolic
Propagated by homology from SMP0033860

## Summary
A triglyceride (TG, triacylglycerol, TAG, or triacylglyceride) is an ester derived from glycerol and three fatty acids. Triglycerides are the main constituents of body fat in humans and other animals, as well as vegetable fat. They are also present in the blood to enable the bidirectional transference of adipose fat and blood glucose from the liver, and are a major component of human skin oils (Wikipedia). De novo biosynthesis of triglycerides is also known as the phosphatidic acid pathway, and it is mainly associated with the liver and adipose tissue. All membrane-localized enzymes are coloured dark green in the image. First, dihydroxyacetone phosphate (or glycerone phosphate) from glycolysis is used by the cytosolic enzyme glycerol-3-phosphate dehydrogenase [NAD(+)] to synthesize sn-glycerol 3-phosphate. Second, the mitochondrial outer membrane enzyme glycerol-3-phosphate acyltransferase esterifies an acyl-group to the sn-1 position of sn-glycerol 3-phosphate to form 1-acyl-sn-glycerol 3-phosphate (lysophosphatidic acid or LPA). The next three steps are localized to the endoplasmic reticulum membrane. The enzyme 1-acyl-sn-glycerol-3-phosphate acyltransferase converts LPA into phosphatidic acid (1,2-diacyl-sn-glycerol 3-phosphate) by esterifying an acyl-group to the sn-2 position of the glycerol backbone. Next, magnesium-dependent phosphatidate phosphatase catalyzes the conversion of phosphatidic acid into diacylglycerol. Last, the enzyme diacylglycerol O-acyltransferase synthesizes triacylglycerol from diacylglycerol and a fatty acyl-CoA.

## Proteins
Glycerol-3-phosphate dehydrogenase [NAD(+)], cytoplasmic (GPD1, Q5EA88); Dihydroxyacetone phosphate acyltransferase (GNPAT, A4IF87); Lipin 1 (LPIN1, E1BPE8); Diacylglycerol O-acyltransferase 1 (DGAT1, Q8MK44); 1-acyl-sn-glycerol-3-phosphate acyltransferase alpha (AGPAT1, Q95JH2)

## Metabolites
Anteisopentacosanoyl-CoA; Coenzyme A; DG(20:0/21:0/0:0); Dihydroxyacetone phosphate; Eicosanoyl-CoA; Glycerol 3-phosphate; Heneicosanoyl-CoA; Hydrogen Ion; LPA(20:0/0:0); NAD; NADH; PA(20:0/21:0); Phosphate; TG(20:0/21:0/a-25:0); Water

## Reactions and transport
1. NADH + Dihydroxyacetone phosphate + Hydrogen Ion => NAD + Glycerol 3-phosphate; catalyst: Glycerol-3-phosphate dehydrogenase [NAD(+)], cytoplasmic (GPD1)
2. Eicosanoyl-CoA + Glycerol 3-phosphate => Coenzyme A + LPA(20:0/0:0); catalyst: Dihydroxyacetone phosphate acyltransferase (GNPAT)
3. Transport: LPA(20:0/0:0) [Mitochondrial Outer Membrane] => LPA(20:0/0:0) [Endoplasmic Reticulum Membrane]
4. LPA(20:0/0:0) + Heneicosanoyl-CoA => Coenzyme A + PA(20:0/21:0); catalyst: 1-acyl-sn-glycerol-3-phosphate acyltransferase alpha (AGPAT1)
5. Water + PA(20:0/21:0) => DG(20:0/21:0/0:0) + Phosphate; catalyst: Lipin 1 (LPIN1)
6. Anteisopentacosanoyl-CoA + DG(20:0/21:0/0:0) => TG(20:0/21:0/a-25:0) + Coenzyme A; catalyst: Diacylglycerol O-acyltransferase 1 (DGAT1)

## Linked pathways
Glycolysis via Dihydroxyacetone phosphate

## References
PMID 8944226, PMID 16305752, PMID 11860120, PMID 19393038, PMID 11827942, PMID 12077321

Pathway: De Novo Triacylglycerol Biosynthesis TG(20:0/21:0/a-25:0) (SMP0109235, PW110278)